# De Novo Triacylglycerol Biosynthesis TG(18:3(9Z,12Z,15Z)/18:3(9Z,12Z,15Z)/20:4(8Z,11Z,14Z,17Z)) (SMP0075829, PW076845)

Organism: Bos taurus
Category: Metabolite Pathway / Metabolic
Propagated by homology from SMP0025736

## Summary
A triglyceride (TG, triacylglycerol, TAG, or triacylglyceride) is an ester derived from glycerol and three fatty acids. Triglycerides are the main constituents of body fat in humans and other animals, as well as vegetable fat. They are also present in the blood to enable the bidirectional transference of adipose fat and blood glucose from the liver, and are a major component of human skin oils (Wikipedia). De novo biosynthesis of triglycerides is also known as the phosphatidic acid pathway, and it is mainly associated with the liver and adipose tissue. All membrane-localized enzymes are coloured dark green in the image. First, dihydroxyacetone phosphate (or glycerone phosphate) from glycolysis is used by the cytosolic enzyme glycerol-3-phosphate dehydrogenase [NAD(+)] to synthesize sn-glycerol 3-phosphate. Second, the mitochondrial outer membrane enzyme glycerol-3-phosphate acyltransferase esterifies an acyl-group to the sn-1 position of sn-glycerol 3-phosphate to form 1-acyl-sn-glycerol 3-phosphate (lysophosphatidic acid or LPA). The next three steps are localized to the endoplasmic reticulum membrane. The enzyme 1-acyl-sn-glycerol-3-phosphate acyltransferase converts LPA into phosphatidic acid (1,2-diacyl-sn-glycerol 3-phosphate) by esterifying an acyl-group to the sn-2 position of the glycerol backbone. Next, magnesium-dependent phosphatidate phosphatase catalyzes the conversion of phosphatidic acid into diacylglycerol. Last, the enzyme diacylglycerol O-acyltransferase synthesizes triacylglycerol from diacylglycerol and a fatty acyl-CoA.

## Proteins
Glycerol-3-phosphate dehydrogenase [NAD(+)], cytoplasmic (GPD1, Q5EA88); Dihydroxyacetone phosphate acyltransferase (GNPAT, A4IF87); Lipin 1 (LPIN1, E1BPE8); Diacylglycerol O-acyltransferase 1 (DGAT1, Q8MK44); 1-acyl-sn-glycerol-3-phosphate acyltransferase alpha (AGPAT1, Q95JH2)

## Metabolites
Coenzyme A; DG(18:3(9Z,12Z,15Z)/18:3(9Z,12Z,15Z)/0:0); Dihydroxyacetone phosphate; Eicosatetraenoyl-CoA; Glycerol 3-phosphate; Hydrogen Ion; LPA(18:3(9Z,12Z,15Z)/0:0); NAD; NADH; PA(18:3(9Z,12Z,15Z)/18:3(9Z,12Z,15Z)); Phosphate; TG(18:3(9Z,12Z,15Z)/18:3(9Z,12Z,15Z)/20:4(8Z,11Z,14Z,17Z)); Water; alpha-Linolenoyl-CoA

## Reactions
1. NADH + Dihydroxyacetone phosphate + Hydrogen Ion => NAD + Glycerol 3-phosphate; catalyst: Glycerol-3-phosphate dehydrogenase [NAD(+)], cytoplasmic (GPD1)
2. alpha-Linolenoyl-CoA + Glycerol 3-phosphate => Coenzyme A + LPA(18:3(9Z,12Z,15Z)/0:0); catalyst: Dihydroxyacetone phosphate acyltransferase (GNPAT)
3. Transport: LPA(18:3(9Z,12Z,15Z)/0:0) [Mitochondrial Outer Membrane] => LPA(18:3(9Z,12Z,15Z)/0:0) [Endoplasmic Reticulum Membrane]
4. alpha-Linolenoyl-CoA + LPA(18:3(9Z,12Z,15Z)/0:0) => Coenzyme A + PA(18:3(9Z,12Z,15Z)/18:3(9Z,12Z,15Z)); catalyst: 1-acyl-sn-glycerol-3-phosphate acyltransferase alpha (AGPAT1)
5. Water + PA(18:3(9Z,12Z,15Z)/18:3(9Z,12Z,15Z)) => DG(18:3(9Z,12Z,15Z)/18:3(9Z,12Z,15Z)/0:0) + Phosphate; catalyst: Lipin 1 (LPIN1)
6. DG(18:3(9Z,12Z,15Z)/18:3(9Z,12Z,15Z)/0:0) + Eicosatetraenoyl-CoA => Coenzyme A + TG(18:3(9Z,12Z,15Z)/18:3(9Z,12Z,15Z)/20:4(8Z,11Z,14Z,17Z)); catalyst: Diacylglycerol O-acyltransferase 1 (DGAT1)

## Linked pathways
Glycolysis via Dihydroxyacetone phosphate

## References
PMID 8944226, PMID 16305752, PMID 11860120, PMID 19393038, PMID 11827942, PMID 12077321